AGORA2 Mycobacterium abscessus 4S 0206: Transport, extracellular
Organism: Mycobacterium abscessus 4S 0206
131 reactions and 92 genes.
Reactions are grouped by the subsystem they have in other AGORA2 strains.

1. 1,2 diacylglycerol transport (extracellular to cytoplasm, n-C18:0) (12DGR180ti)
   1,2-Diacyl-sn-glycerol (dioctadecanoyl, n-C18:0) [extracellular] -> 1,2-Diacyl-sn-glycerol (dioctadecanoyl, n-C18:0) [cytoplasm]

2. Transport of 4-Aminobutyrate  via Proton Symport, Reversible (ABUTt2r)
   4-Aminobutanoate [extracellular] + proton [extracellular] <-> 4-Aminobutanoate [cytoplasm] + proton [cytoplasm]
   Genes: HJ80_RS00520

3. acetate transporter (ACtr)
   Acetate [extracellular] <-> Acetate [cytoplasm]

4. Adenosine Transport Cnt3 (ADNCNT3tc)
   Adenosine [extracellular] + proton [extracellular] <-> Adenosine [cytoplasm] + proton [cytoplasm]
   Genes: HJ80_RS01715

5. Adenosylcobalamin transport via ABC system (ADOCBLabc)
   Adenosylcobalamin [extracellular] + ATP [cytoplasm] + Water [cytoplasm] -> Adenosylcobalamin [cytoplasm] + ADP [cytoplasm] + proton [cytoplasm] + hydrogenphosphate [cytoplasm]
   Genes: 1001723.3.2062_54.peg

6. L-alanyl-L-aspartate transport via ABC system (ALAASPabc)
   L-alanyl-L-aspartate [extracellular] + ATP [cytoplasm] + Water [cytoplasm] -> ADP [cytoplasm] + L-alanyl-L-aspartate [cytoplasm] + proton [cytoplasm] + hydrogenphosphate [cytoplasm]
   Genes: HJ80_RS12095 or HJ80_RS05075 or HJ80_RS10390 or HJ80_RS13370

7. L-alanyl-L-glutamine transport via ABC system (ALAGLNabc)
   L-alanyl-L-glutamine [extracellular] + ATP [cytoplasm] + Water [cytoplasm] -> ADP [cytoplasm] + L-alanyl-L-glutamine [cytoplasm] + proton [cytoplasm] + hydrogenphosphate [cytoplasm]
   Genes: HJ80_RS12095 or HJ80_RS13370 or HJ80_RS05075 or HJ80_RS10390

8. L-alanyl-L-glutamate transport via ABC system (ALAGLUabc)
   L-alanyl-L-glutamate [extracellular] + ATP [cytoplasm] + Water [cytoplasm] -> ADP [cytoplasm] + L-alanyl-L-glutamate [cytoplasm] + proton [cytoplasm] + hydrogenphosphate [cytoplasm]
   Genes: HJ80_RS12095 or HJ80_RS05075 or HJ80_RS10390 or HJ80_RS13370

9. L-alanylglycine transport via ABC system (ALAGLYabc)
   L-alanylglycine [extracellular] + ATP [cytoplasm] + Water [cytoplasm] -> ADP [cytoplasm] + L-alanylglycine [cytoplasm] + proton [cytoplasm] + hydrogenphosphate [cytoplasm]
   Genes: HJ80_RS12095 or HJ80_RS05075 or HJ80_RS10390 or HJ80_RS13370

10. L-alanyl-L-histidine transport via ABC system (ALAHISabc)
   L-alanyl-L-histidine [extracellular] + ATP [cytoplasm] + Water [cytoplasm] -> ADP [cytoplasm] + L-alanyl-L-histidine [cytoplasm] + proton [cytoplasm] + hydrogenphosphate [cytoplasm]
   Genes: HJ80_RS12095 or HJ80_RS10390 or HJ80_RS05075 or HJ80_RS13370

11. L-alanyl-L-leucine transport via ABC system (ALALEUabc)
   L-alanyl-L-leucine [extracellular] + ATP [cytoplasm] + Water [cytoplasm] -> ADP [cytoplasm] + L-alanyl-L-leucine [cytoplasm] + proton [cytoplasm] + hydrogenphosphate [cytoplasm]
   Genes: HJ80_RS12095 or HJ80_RS13370 or HJ80_RS05075 or HJ80_RS10390

12. Transport of Alanine via Pat4 (ALAPAT4te)
   L-alanine [extracellular] <-> L-alanine [cytoplasm]
   Genes: 1001723.3.3644.peg

13. L-alanyl-L-threonine transport via ABC system (ALATHRabc)
   L-alanyl-L-threonine [extracellular] + ATP [cytoplasm] + Water [cytoplasm] -> ADP [cytoplasm] + L-alanyl-L-threonine [cytoplasm] + proton [cytoplasm] + hydrogenphosphate [cytoplasm]
   Genes: HJ80_RS12095 or HJ80_RS13370 or HJ80_RS10390 or HJ80_RS05075

14. Allatoin transport in via proton symport (ALLTNt2r)
   Allantoin [extracellular] + proton [extracellular] <-> Allantoin [cytoplasm] + proton [cytoplasm]
   Genes: HJ80_RS10700 or HJ80_RS17330 or HJ80_RS07690

15. L-arabinose transport via ABC system (ARBabc), EC 3.6.3.17
   L-arabinose [extracellular] + ATP [cytoplasm] + Water [cytoplasm] -> ADP [cytoplasm] + L-arabinose [cytoplasm] + proton [cytoplasm] + hydrogenphosphate [cytoplasm]
   Genes: HJ80_RS18325 and unknown genes

16. butanesulfonate transport via ABC system (BUTSO3abc)
   ATP [cytoplasm] + butanesulfonate [extracellular] + Water [cytoplasm] -> ADP [cytoplasm] + butanesulfonate [cytoplasm] + proton [cytoplasm] + hydrogenphosphate [cytoplasm]
   Genes: HJ80_RS16695 and (HJ80_RS21430 or HJ80_RS16700) and HJ80_RS16705

17. Benzamide transport via proton symport (BZAMt2r)
   Benzamide [extracellular] + proton [extracellular] <-> Benzamide [cytoplasm] + proton [cytoplasm]

18. beta-glucuronidase reaction product export Benzoate (BZte)
   benzoate [cytoplasm] -> benzoate [extracellular]

19. Calcium transport via proton antiport, irreversible (CAt4i)
   calcium(2+) [extracellular] + proton [cytoplasm] -> calcium(2+) [cytoplasm] + proton [extracellular]

20. Cob(1)alamin transport via ABC system (CBL1abc), EC 3.6.3.33
   ATP [cytoplasm] + Cob(I)alamin [extracellular] + Water [cytoplasm] -> ADP [cytoplasm] + Cob(I)alamin [cytoplasm] + proton [cytoplasm] + hydrogenphosphate [cytoplasm]
   Genes: HJ80_RS12925 and HJ80_RS12930 and unknown genes

21. Cob(II)alamin transport via ABC system (CBL2abc)
   ATP [cytoplasm] + Cob(II)alamin [extracellular] + Water [cytoplasm] -> ADP [cytoplasm] + Cob(II)alamin [cytoplasm] + proton [cytoplasm] + hydrogenphosphate [cytoplasm]
   Genes: unknown gene and HJ80_RS12930 and HJ80_RS12925

22. cadmium transport out via ABC system (CD2abc1), EC 3.6.3.3, 3.6.3.46
   ATP [cytoplasm] + Cadmium [cytoplasm] + Water [cytoplasm] -> ADP [cytoplasm] + Cadmium [extracellular] + proton [cytoplasm] + hydrogenphosphate [cytoplasm]
   Genes: HJ80_RS04745

23. cadmium transport out via antiport, reversible (CD2t6r)
   Cadmium [cytoplasm] + proton [extracellular] + potassium [extracellular] <-> Cadmium [extracellular] + proton [cytoplasm] + potassium [cytoplasm]
   Genes: HJ80_RS11680 or HJ80_RS14430

24. potassium transport via uniport reversible (facilitated diffusion) (Kt1r)
   potassium [extracellular] <-> potassium [cytoplasm]

25. potassium proton antiporter irreversible (Kt3)
   proton [extracellular] + potassium [cytoplasm] -> proton [cytoplasm] + potassium [extracellular]
   Genes: HJ80_RS09865 or HJ80_RS09870 or HJ80_RS01100

26. H+/K+ Gastric/Non-Gastric P-ATPase And ABC ATPase (HKt), EC 3.6.3.10, 3.6.3.12
   ATP [cytoplasm] + Water [cytoplasm] + potassium [extracellular] -> ADP [cytoplasm] + proton [extracellular] + potassium [cytoplasm] + hydrogenphosphate [cytoplasm]
   Genes: HJ80_RS08565 or HJ80_RS08560 or HJ80_RS08570

27. Zinc transport out via antiport (ZN2t4)
   proton [extracellular] + potassium [extracellular] + Zinc [cytoplasm] <-> proton [cytoplasm] + potassium [cytoplasm] + Zinc [extracellular]
   Genes: HJ80_RS14430 or HJ80_RS11680

28. zinc transport via ABC system (ZNabc), EC 3.6.3.5
   ATP [cytoplasm] + Water [cytoplasm] + Zinc [extracellular] -> ADP [cytoplasm] + proton [cytoplasm] + hydrogenphosphate [cytoplasm] + Zinc [cytoplasm]
   Genes: HJ80_RS12790 and HJ80_RS12800 and HJ80_RS12795

29. L-cysteinylglycine transport via ABC system (CGLYabc)
   ATP [cytoplasm] + L-cysteinylglycine [extracellular] + Water [cytoplasm] -> ADP [cytoplasm] + L-cysteinylglycine [cytoplasm] + proton [cytoplasm] + hydrogenphosphate [cytoplasm]
   Genes: HJ80_RS12095 or HJ80_RS13370 or HJ80_RS10390 or HJ80_RS05075

30. CO2 Transporter via Diffusion (CO2t)
   Carbon dioxide [extracellular] <-> Carbon dioxide [cytoplasm]

31. cobalt transport in/out via permease (no H+) (COBALTt5)
   Co2+ [cytoplasm] <-> Co2+ [extracellular]
   Genes: HJ80_RS19995

32. cytosine transport in via proton symport (CSNt2)
   cytosine [extracellular] + proton [extracellular] -> cytosine [cytoplasm] + proton [cytoplasm]
   Genes: HJ80_RS17330 or HJ80_RS10700 or HJ80_RS07690

33. Cytidine Transport in via Proton Symport, Reversible (CYTDt2r)
   Cytidine [extracellular] + proton [extracellular] <-> Cytidine [cytoplasm] + proton [cytoplasm]
   Genes: HJ80_RS01715

34. deoxyadenosine transport in via proton symport reversible (DADNt2r)
   2-deoxyadenosine [extracellular] + proton [extracellular] <-> 2-deoxyadenosine [cytoplasm] + proton [cytoplasm]
   Genes: HJ80_RS01715 and unknown gene

35. D-Alanine Transport via Proton Symport (DALAt2r)
   D-alanine [extracellular] + proton [extracellular] <-> D-alanine [cytoplasm] + proton [cytoplasm]
   Genes: HJ80_RS05350 or (unknown gene and HJ80_RS05350)

36. deoxycytidine transport in via proton symport reversible (DCYTt2r)
   Deoxycytidine [extracellular] + proton [extracellular] <-> Deoxycytidine [cytoplasm] + proton [cytoplasm]
   Genes: HJ80_RS01715

37. Gemcitabine (2,2-difluorodeoxycytidine) Purine nucleoside ABC transporter (DFDCYTDabc)
   ATP [cytoplasm] + Gemcitabine [extracellular] + Water [cytoplasm] -> ADP [cytoplasm] + Gemcitabine [cytoplasm] + proton [cytoplasm] + hydrogenphosphate [cytoplasm]

38. 2,2-Difluorodeoxyuridine export (DFDURIte)
   2,2-Difluorodeoxyuridine [cytoplasm] -> 2,2-Difluorodeoxyuridine [extracellular]

39. deoxyguanosine transport in via proton symport (DGSNt2)
   Deoxyguanosine [extracellular] + proton [extracellular] -> Deoxyguanosine [cytoplasm] + proton [cytoplasm]
   Genes: HJ80_RS01715

40. 2,3-dihydroxicinnamic acid transport in via proton symport reversible (DHCINNMt2r)
   2,3-dihydroxicinnamic acid [extracellular] + proton [extracellular] <-> 2,3-dihydroxicinnamic acid [cytoplasm] + proton [cytoplasm]

41. 3-(2,3-Dihydroxyphenyl)propanoate transport in via proton symport reversible (DHPPPNt2r)
   3-(2,3-Dihydroxyphenyl)propanoate [extracellular] + proton [extracellular] <-> 3-(2,3-Dihydroxyphenyl)propanoate [cytoplasm] + proton [cytoplasm]

42. deoxyinosine transport in via proton symport (DINSt2)
   Deoxyinosine [extracellular] + proton [extracellular] -> Deoxyinosine [cytoplasm] + proton [cytoplasm]
   Genes: HJ80_RS01715

43. d_Serine transport via proton symport (DSERt2r)
   proton [extracellular] + D-serine [extracellular] <-> proton [cytoplasm] + D-serine [cytoplasm]
   Genes: HJ80_RS05350

44. deoxyuridine transport in via proton symport (DURIt2)
   Deoxyuridine [extracellular] + proton [extracellular] -> Deoxyuridine [cytoplasm] + proton [cytoplasm]
   Genes: HJ80_RS01715

45. Ethanolamine transport in via proton symport (ETHAt2)
   Ethanolamine [extracellular] + proton [extracellular] -> Ethanolamine [cytoplasm] + proton [cytoplasm]
   Genes: HJ80_RS10815 or HJ80_RS05535

46. ethanesulfonate transport via ABC system (ETHSO3abc)
   ATP [cytoplasm] + ethanesulfonate [extracellular] + Water [cytoplasm] -> ADP [cytoplasm] + ethanesulfonate [cytoplasm] + proton [cytoplasm] + hydrogenphosphate [cytoplasm]
   Genes: HJ80_RS16705 and (HJ80_RS21430 or HJ80_RS16700) and HJ80_RS16695

47. iron (II) transport via ABC system (FE2abc)
   ATP [cytoplasm] + Fe2+ [extracellular] + Water [cytoplasm] -> ADP [cytoplasm] + Fe2+ [cytoplasm] + proton [cytoplasm] + hydrogenphosphate [cytoplasm]

48. iron (III) transport via ABC system (FE3abc), EC 3.6.3.30
   ATP [cytoplasm] + Fe3+ [extracellular] + Water [cytoplasm] -> ADP [cytoplasm] + Fe3+ [cytoplasm] + proton [cytoplasm] + hydrogenphosphate [cytoplasm]

49. iron III transport (FE3t4)
   Fe3+ [extracellular] -> Fe3+ [cytoplasm]
   Genes: (HJ80_RS21040 or HJ80_RS21035) and HJ80_RS21030

50. iron (III) dicitrate transport via ABC system (FEDCabc)
   ATP [cytoplasm] + 2 Citrate [extracellular] + Fe3+ [extracellular] + Water [cytoplasm] -> ADP [cytoplasm] + 2 Citrate [cytoplasm] + Fe3+ [cytoplasm] + proton [cytoplasm] + hydrogenphosphate [cytoplasm]
   Genes: HJ80_RS07895

51. Glycoaldehydye reversible transport (GCALDt)
   glycolaldehyde [extracellular] <-> glycolaldehyde [cytoplasm]

52. D-glucose transport via ABC system (GLCabc), EC 3.6.3.17
   ATP [cytoplasm] + D-glucose [extracellular] + Water [cytoplasm] -> ADP [cytoplasm] + D-glucose [cytoplasm] + proton [cytoplasm] + hydrogenphosphate [cytoplasm]
   Genes: HJ80_RS18325 and unknown genes

53. D-glucose transport in via proton symport (GLCt2)
   D-glucose [extracellular] + proton [extracellular] -> D-glucose [cytoplasm] + proton [cytoplasm]
   Genes: HJ80_RS11625 or HJ80_RS12230

54. Glycyl-L-asparagine transport via ABC system (GLYASNabc)
   ATP [cytoplasm] + Glycyl-L-asparagine [extracellular] + Water [cytoplasm] -> ADP [cytoplasm] + Glycyl-L-asparagine [cytoplasm] + proton [cytoplasm] + hydrogenphosphate [cytoplasm]
   Genes: HJ80_RS12095 or HJ80_RS13370 or HJ80_RS10390 or HJ80_RS05075

55. Glycyl-L-aspartate transport via ABC system (GLYASPabc)
   ATP [cytoplasm] + Glycyl-L-aspartate [extracellular] + Water [cytoplasm] -> ADP [cytoplasm] + Glycyl-L-aspartate [cytoplasm] + proton [cytoplasm] + hydrogenphosphate [cytoplasm]
   Genes: HJ80_RS12095 or HJ80_RS05075 or HJ80_RS10390 or HJ80_RS13370

56. Glycine betaine transport via ABC system (GLYBabc)
   ATP [cytoplasm] + glycine betaine [extracellular] + Water [cytoplasm] -> ADP [cytoplasm] + glycine betaine [cytoplasm] + proton [cytoplasm] + hydrogenphosphate [cytoplasm]
   Genes: HJ80_RS14150 or HJ80_RS20690 or HJ80_RS14160 or HJ80_RS14155 or HJ80_RS14140

57. Gly-Cys ABC transporter (GLYCYSabc)
   ATP [cytoplasm] + Gly-Cys [extracellular] + Water [cytoplasm] -> ADP [cytoplasm] + Gly-Cys [cytoplasm] + proton [cytoplasm] + hydrogenphosphate [cytoplasm]
   Genes: HJ80_RS12095 or HJ80_RS13370 or HJ80_RS10390 or HJ80_RS05075

58. Glycerol Transport via Channel (GLYCt)
   Glycerol [cytoplasm] <-> Glycerol [extracellular]
   Genes: HJ80_RS13595

59. Glycyl-L-glutamine transport via ABC system (GLYGLNabc)
   ATP [cytoplasm] + Glycyl-L-glutamine [extracellular] + Water [cytoplasm] -> ADP [cytoplasm] + Glycyl-L-glutamine [cytoplasm] + proton [cytoplasm] + hydrogenphosphate [cytoplasm]
   Genes: HJ80_RS12095 or HJ80_RS05075 or HJ80_RS10390 or HJ80_RS13370

60. Glycyl-L-glutamate transport via ABC system (GLYGLUabc)
   ATP [cytoplasm] + Glycyl-L-glutamate [extracellular] + Water [cytoplasm] -> ADP [cytoplasm] + Glycyl-L-glutamate [cytoplasm] + proton [cytoplasm] + hydrogenphosphate [cytoplasm]
   Genes: HJ80_RS12095 or HJ80_RS13370 or HJ80_RS10390 or HJ80_RS05075

61. Transport of Glycylleucine by the Apical Pept1 Amino Acid Transporters (GLYLEUPEPT1tc)
   Glycylleucine [extracellular] + proton [extracellular] -> Glycylleucine [cytoplasm] + proton [cytoplasm]
   Genes: HJ80_RS12095 or HJ80_RS13370 or HJ80_RS10390 or HJ80_RS05075

62. Glycyl-L-methionine transport via ABC system (GLYMETabc)
   ATP [cytoplasm] + Glycyl-L-methionine [extracellular] + Water [cytoplasm] -> ADP [cytoplasm] + Glycyl-L-methionine [cytoplasm] + proton [cytoplasm] + hydrogenphosphate [cytoplasm]
   Genes: HJ80_RS12095 or HJ80_RS13370 or HJ80_RS10390 or HJ80_RS05075

63. Glycyl-L-phenylalanine transport via ABC system (GLYPHEabc)
   ATP [cytoplasm] + Glycylphenylalanine [extracellular] + Water [cytoplasm] -> ADP [cytoplasm] + Glycylphenylalanine [cytoplasm] + proton [cytoplasm] + hydrogenphosphate [cytoplasm]
   Genes: HJ80_RS12095 or HJ80_RS10390 or HJ80_RS05075 or HJ80_RS13370

64. Glycyl-L-proline transport via ABC system (GLYPROabc)
   ATP [cytoplasm] + Glycylproline [extracellular] + Water [cytoplasm] -> ADP [cytoplasm] + Glycylproline [cytoplasm] + proton [cytoplasm] + hydrogenphosphate [cytoplasm]
   Genes: HJ80_RS12095 or HJ80_RS13370 or HJ80_RS10390 or HJ80_RS05075

65. Glycyl-L-tyrosine transport via ABC system (GLYTYRabc)
   ATP [cytoplasm] + Glycyl-L-tyrosine [extracellular] + Water [cytoplasm] -> ADP [cytoplasm] + Glycyl-L-tyrosine [cytoplasm] + proton [cytoplasm] + hydrogenphosphate [cytoplasm]
   Genes: HJ80_RS12095 or HJ80_RS05075 or HJ80_RS10390 or HJ80_RS13370

66. Glycine Reversible Transport via Proton Symport (GLYt2r)
   Glycine [extracellular] + proton [extracellular] <-> Glycine [cytoplasm] + proton [cytoplasm]
   Genes: 1001723.3.3644_7.peg

67. Guanosine Transport in via Proton Symport Reversible (GSNt2r)
   Guanosine [extracellular] + proton [extracellular] <-> Guanosine [cytoplasm] + proton [cytoplasm]
   Genes: HJ80_RS01715

68. H2O Transport via Diffusion (H2Ot)
   Water [extracellular] <-> Water [cytoplasm]

69. Heme transport via ABC system (HEMEti), EC 3.6.3.41
   ATP [cytoplasm] + Water [cytoplasm] + Protoheme [extracellular] -> ADP [cytoplasm] + proton [cytoplasm] + Protoheme [cytoplasm] + hydrogenphosphate [cytoplasm]

70. hexanesulfonate transport via ABC system (HEXSabc)
   ATP [cytoplasm] + Water [cytoplasm] + hexanesulfonate [extracellular] -> ADP [cytoplasm] + proton [cytoplasm] + hexanesulfonate [cytoplasm] + hydrogenphosphate [cytoplasm]
   Genes: (HJ80_RS21430 or HJ80_RS16700) and HJ80_RS16705 and HJ80_RS16695

71. Mercury (Hg+2) ABC transporter (HG2abc)
   ATP [cytoplasm] + Water [cytoplasm] + Hg2+ [cytoplasm] -> ADP [cytoplasm] + proton [cytoplasm] + Hg2+ [extracellular] + hydrogenphosphate [cytoplasm]
   Genes: HJ80_RS04745

72. Transport of L-Histidine by Y+ Transporter (HISCAT1)
   L-histidine [cytoplasm] <-> L-histidine [extracellular]
   Genes: 1001723.3.1395_16.peg

73. Hypoxanthine transport irreversible (HYXNti)
   Hypoxanthine [extracellular] -> Hypoxanthine [cytoplasm]
   Genes: HJ80_RS08070

74. L-isoleucine transport via ABC system (ILEabc)
   ATP [cytoplasm] + Water [cytoplasm] + L-isoleucine [extracellular] -> ADP [cytoplasm] + proton [cytoplasm] + L-isoleucine [cytoplasm] + hydrogenphosphate [cytoplasm]
   Genes: 1001723.3.2342_24.peg or 1001723.3.2343_25.peg or 1001723.3.2344_26.peg or 1001723.3.2345_23.peg or 1001723.3.2346_22.peg

75. Inosine Transport in via Proton Symport, Reversible (INSt2)
   proton [extracellular] + Inosine [extracellular] <-> proton [cytoplasm] + Inosine [cytoplasm]
   Genes: HJ80_RS01715

76. isethionate transport via ABC system (ISETACabc)
   ATP [cytoplasm] + Water [cytoplasm] + Isethionic acid [extracellular] -> ADP [cytoplasm] + proton [cytoplasm] + Isethionic acid [cytoplasm] + hydrogenphosphate [cytoplasm]
   Genes: (HJ80_RS16700 or HJ80_RS21430) and HJ80_RS16705 and HJ80_RS16695

77. L-cysteate transport via ABC system (LCYSTabc)
   L-cysteate(1-) [extracellular] + ATP [cytoplasm] + Water [cytoplasm] -> L-cysteate(1-) [cytoplasm] + ADP [cytoplasm] + proton [cytoplasm] + hydrogenphosphate [cytoplasm]
   Genes: HJ80_RS16695 and HJ80_RS16705 and (HJ80_RS21430 or HJ80_RS16700)

78. L-leucine transport via ABC system (LEUabc)
   ATP [cytoplasm] + Water [cytoplasm] + L-leucine [extracellular] -> ADP [cytoplasm] + proton [cytoplasm] + L-leucine [cytoplasm] + hydrogenphosphate [cytoplasm]
   Genes: 1001723.3.2342_24.peg or 1001723.3.2343_25.peg or 1001723.3.2344_26.peg or 1001723.3.2345_23.peg or 1001723.3.2346_22.peg

79. L-lysine transport out via proton antiport reversible (LYSt3r)
   proton [extracellular] + L-lysine [cytoplasm] <-> proton [cytoplasm] + L-lysine [extracellular]
   Genes: HJ80_RS02625

80. maltohexaose transport via ABC system (MALTHXabc)
   ATP [cytoplasm] + Water [cytoplasm] + Maltohexaose [extracellular] -> ADP [cytoplasm] + proton [cytoplasm] + Maltohexaose [cytoplasm] + hydrogenphosphate [cytoplasm]
   Genes: HJ80_RS20015 or HJ80_RS20010 or HJ80_RS20025

81. Maltotriose transport via ABC system (MALTTRabc), EC 3.6.3
   ATP [cytoplasm] + Water [cytoplasm] + maltotriose [extracellular] -> ADP [cytoplasm] + proton [cytoplasm] + maltotriose [cytoplasm] + hydrogenphosphate [cytoplasm]
   Genes: HJ80_RS20025 and unknown gene and HJ80_RS20015 and HJ80_RS20010

82. maltose transport via ABC system (MALTabc), EC 3.6.3.19
   ATP [cytoplasm] + Water [cytoplasm] + Maltose [extracellular] -> ADP [cytoplasm] + proton [cytoplasm] + Maltose [cytoplasm] + hydrogenphosphate [cytoplasm]
   Genes: HJ80_RS20010 or unknown genes and HJ80_RS18325) or (HJ80_RS20025 and unknown gene and HJ80_RS20015)

83. L-methionyl-L-alanine transport via ABC system (METALAabc)
   ATP [cytoplasm] + Water [cytoplasm] + L-methionyl-L-alanine [extracellular] -> ADP [cytoplasm] + proton [cytoplasm] + L-methionyl-L-alanine [cytoplasm] + hydrogenphosphate [cytoplasm]
   Genes: HJ80_RS12095 or HJ80_RS05075 or HJ80_RS10390 or HJ80_RS13370

84. D-methionine transport via ABC system (METDabc)
   ATP [cytoplasm] + Water [cytoplasm] + D-Methionine [extracellular] -> ADP [cytoplasm] + proton [cytoplasm] + D-Methionine [cytoplasm] + hydrogenphosphate [cytoplasm]
   Genes: unknown gene and HJ80_RS10765 and HJ80_RS10755

85. L-methionine S-oxide transport via ABC system (METSOX1abc)
   ATP [cytoplasm] + Water [cytoplasm] + L-Methionine Sulfoxide [extracellular] -> ADP [cytoplasm] + proton [cytoplasm] + L-Methionine Sulfoxide [cytoplasm] + hydrogenphosphate [cytoplasm]
   Genes: HJ80_RS10765 and HJ80_RS10755 and unknown gene

86. L-methionine R-oxide transport via ABC system (METSOX2abc)
   ATP [cytoplasm] + Water [cytoplasm] + L-methionine-R-sulfoxide [extracellular] -> ADP [cytoplasm] + proton [cytoplasm] + L-methionine-R-sulfoxide [cytoplasm] + hydrogenphosphate [cytoplasm]
   Genes: unknown gene and HJ80_RS10765 and HJ80_RS10755

87. L-methionine transport via ABC system (METabc)
   ATP [cytoplasm] + Water [cytoplasm] + L-methionine [extracellular] -> ADP [cytoplasm] + proton [cytoplasm] + L-methionine [cytoplasm] + hydrogenphosphate [cytoplasm]
   Genes: 1001723.3.2510_24.peg or 1001723.3.2511_23.peg or 1001723.3.2512_25.peg or 1001723.3.3649_23.peg

88. Menaquinone Secretion/ Uptake (Menaquinone 8) (MK8t)
   Menaquinone 8 [cytoplasm] <-> Menaquinone 8 [extracellular]

89. manganese transport in via proton symport (MNt2)
   proton [extracellular] + Mn2+ [extracellular] -> proton [cytoplasm] + Mn2+ [cytoplasm]
   Genes: HJ80_RS16240 or HJ80_RS11170 or HJ80_RS01110 or HJ80_RS21600

90. MOPS transport via ABC system (MOPSabc)
   ATP [cytoplasm] + Water [cytoplasm] + 3-(n-Morpholino)Propanesulfonic Acid [extracellular] -> ADP [cytoplasm] + proton [cytoplasm] + 3-(n-Morpholino)Propanesulfonic Acid [cytoplasm] + hydrogenphosphate [cytoplasm]
   Genes: HJ80_RS16705 and (HJ80_RS16700 or HJ80_RS21430) and HJ80_RS16695

91. methanesulfonate transport via ABC system (periplasm) (MSO3abc)
   ATP [cytoplasm] + Water [cytoplasm] + methanesulfonate [extracellular] -> ADP [cytoplasm] + proton [cytoplasm] + methanesulfonate [cytoplasm] + hydrogenphosphate [cytoplasm]
   Genes: HJ80_RS16705 and (HJ80_RS21430 or HJ80_RS16700) and HJ80_RS16695

92. Sodium Proton Antiporter (H:Na Is 1:1) (NAt3_1)
   proton [extracellular] + Sodium [cytoplasm] <-> proton [cytoplasm] + Sodium [extracellular]
   Genes: HJ80_RS09885 or HJ80_RS15380 or HJ80_RS03295 or ((HJ80_RS03295 or HJ80_RS15380) and unknown gene)

93. Transport of Ammonium ion (NH4tb), EC 3.2.1.18
   Ammonium [extracellular] <-> Ammonium [cytoplasm]

94. nickel transport via ABC system (NIabc), EC 3.6.3.24
   ATP [cytoplasm] + Water [cytoplasm] + nickel [extracellular] -> ADP [cytoplasm] + proton [cytoplasm] + nickel [cytoplasm] + hydrogenphosphate [cytoplasm]
   Genes: HJ80_RS17970

95. NMN permease (NMNP)
   NMN [extracellular] -> NMN [cytoplasm]
   Genes: 1001723.3.2892_8.peg

96. nitrate transport in via proton symport (NO3t2)
   proton [extracellular] + Nitrate [extracellular] -> proton [cytoplasm] + Nitrate [cytoplasm]
   Genes: HJ80_RS06905

97. nitrate transport in via nitrite antiport (NO3t7)
   Nitrite [cytoplasm] + Nitrate [extracellular] -> Nitrite [extracellular] + Nitrate [cytoplasm]
   Genes: 1001723.3.3324_9.peg

98. O2 transport in via diffusion (O2t5i)
   O2 [extracellular] -> O2 [cytoplasm]

99. Oxalate secretion by diffusion (OXAte)
   oxalate(2-) [cytoplasm] -> oxalate(2-) [extracellular]

100. Lead (Pb+2) ABC transporter (PBt)
   ATP [cytoplasm] + Water [cytoplasm] + Lead [cytoplasm] -> ADP [cytoplasm] + proton [cytoplasm] + Lead [extracellular] + hydrogenphosphate [cytoplasm]
   Genes: HJ80_RS04745

101. L-phenylalanine reversible transport via proton symport (PHEt2r)
   proton [extracellular] + L-phenylalanine [extracellular] <-> proton [cytoplasm] + L-phenylalanine [cytoplasm]
   Genes: 1001723.3.4673_17.peg

102. pimelate transport via diffusion, reversible (PIMEtr)
   Pimelate [extracellular] <-> Pimelate [cytoplasm]

103. phosphate transport via ABC system (PIabc), EC 3.6.3.27
   ATP [cytoplasm] + Water [cytoplasm] + hydrogenphosphate [extracellular] -> ADP [cytoplasm] + proton [cytoplasm] + 2 hydrogenphosphate [cytoplasm]
   Genes: HJ80_RS11965 and HJ80_RS11970 and HJ80_RS11960 and HJ80_RS11975

104. Transport of Orthophosphate (PIt6b), EC 3.2.1.18
   proton [extracellular] + hydrogenphosphate [extracellular] <-> proton [cytoplasm] + hydrogenphosphate [cytoplasm]
   Genes: HJ80_RS04910

105. Pantothenate sodium symporter (PNTOt4)
   Sodium [extracellular] + (R)-Pantothenate [extracellular] -> Sodium [cytoplasm] + (R)-Pantothenate [cytoplasm]
   Genes: 1001723.3.4111.peg

106. Diphosphate export via proton symport (PPIt2e)
   proton [cytoplasm] + Diphosphate [cytoplasm] -> proton [extracellular] + Diphosphate [extracellular]
   Genes: HJ80_RS04910

107. Transport of Proline via Pat4 (PROPAT4te)
   L-proline [extracellular] <-> L-proline [cytoplasm]
   Genes: HJ80_RS15270 or HJ80_RS16420

108. L-proline transport via ABC system (PROabc)
   ATP [cytoplasm] + Water [cytoplasm] + L-proline [extracellular] -> ADP [cytoplasm] + proton [cytoplasm] + hydrogenphosphate [cytoplasm] + L-proline [cytoplasm]
   Genes: HJ80_RS20690 or HJ80_RS14150 or HJ80_RS14160 or HJ80_RS14155

109. L proline transport in via proton symport (PROt2)
   proton [extracellular] + L-proline [extracellular] -> proton [cytoplasm] + L-proline [cytoplasm]
   Genes: HJ80_RS15270 or HJ80_RS16420

110. L-serine reversible transport via proton symport (SERt2r)
   proton [extracellular] + L-serine [extracellular] <-> proton [cytoplasm] + L-serine [cytoplasm]
   Genes: HJ80_RS05350

111. spermidine transport via ABC system (SPMDabc), EC 3.6.3.31
   ATP [cytoplasm] + Water [cytoplasm] + Spermidine [extracellular] -> ADP [cytoplasm] + proton [cytoplasm] + hydrogenphosphate [cytoplasm] + Spermidine [cytoplasm]

112. succinate transport via proton symport (SUCCt2r)
   proton [extracellular] + Succinate [extracellular] <-> proton [cytoplasm] + Succinate [cytoplasm]

113. sulfoacetate transport via ABC system (SULFACabc)
   ATP [cytoplasm] + Water [cytoplasm] + sulfoacetate [extracellular] -> ADP [cytoplasm] + proton [cytoplasm] + hydrogenphosphate [cytoplasm] + sulfoacetate [cytoplasm]
   Genes: HJ80_RS16695 and HJ80_RS16705 and (HJ80_RS16700 or HJ80_RS21430)

114. sulfate transport via ABC system (SULabc), EC 3.6.3.25
   ATP [cytoplasm] + Water [cytoplasm] + sulfate [extracellular] -> ADP [cytoplasm] + proton [cytoplasm] + hydrogenphosphate [cytoplasm] + sulfate [cytoplasm]
   Genes: (HJ80_RS02355 or HJ80_RS18645) and (HJ80_RS18630 or HJ80_RS16515) and HJ80_RS18635 and HJ80_RS18640

115. taurine transport via ABC system (TAURabc), EC 3.6.3.36
   ATP [cytoplasm] + Water [cytoplasm] + Taurine [extracellular] -> ADP [cytoplasm] + proton [cytoplasm] + hydrogenphosphate [cytoplasm] + Taurine [cytoplasm]
   Genes: (HJ80_RS16695 and (HJ80_RS21430 or HJ80_RS16700) and HJ80_RS16705) or HJ80_RS16885

116. Thymidine Transport in via Proton Symport Reversible (THMDt2r)
   proton [extracellular] + Thymidine [extracellular] <-> proton [cytoplasm] + Thymidine [cytoplasm]
   Genes: HJ80_RS01715

117. Thiamine Transport in via Proton Antiport (THMt3)
   proton [cytoplasm] + Thiamin [extracellular] <-> proton [extracellular] + Thiamin [cytoplasm]
   Genes: HJ80_RS07690 or HJ80_RS17330 or HJ80_RS10700

118. L-tryptophan reversible transport via proton symport (TRPt2r)
   proton [extracellular] + L-tryptophan [extracellular] <-> proton [cytoplasm] + L-tryptophan [cytoplasm]
   Genes: 1001723.3.4673_17.peg

119. thiosulfate transport via ABC system (TSULabc), EC 3.6.3.25
   ATP [cytoplasm] + Water [cytoplasm] + thiosulfate(2-) [extracellular] -> ADP [cytoplasm] + proton [cytoplasm] + hydrogenphosphate [cytoplasm] + thiosulfate(2-) [cytoplasm]
   Genes: HJ80_RS02355 or HJ80_RS18645 or HJ80_RS16515 or HJ80_RS18630

120. L-tyrosine reversible transport via proton symport (TYRt2r)
   proton [extracellular] + L-tyrosine [extracellular] <-> proton [cytoplasm] + L-tyrosine [cytoplasm]
   Genes: 1001723.3.4673_17.peg

121. uracil transport in via proton symport (URAt2)
   proton [extracellular] + uracil [extracellular] -> proton [cytoplasm] + uracil [cytoplasm]
   Genes: HJ80_RS10700 or HJ80_RS17330 or HJ80_RS07690

122. Uridine Transport in via Proton Symport Reversible (URIt2r)
   proton [extracellular] + Uridine [extracellular] <-> proton [cytoplasm] + Uridine [cytoplasm]
   Genes: HJ80_RS01715

123. L-valine transport via ABC system (VALabc)
   ATP [cytoplasm] + Water [cytoplasm] + L-valine [extracellular] -> ADP [cytoplasm] + proton [cytoplasm] + hydrogenphosphate [cytoplasm] + L-valine [cytoplasm]
   Genes: 1001723.3.2342_24.peg or 1001723.3.2343_25.peg or 1001723.3.2344_26.peg or 1001723.3.2345_23.peg or 1001723.3.2346_22.peg

124. xanthine transport in via proton symport (XANt2)
   proton [extracellular] + Xanthine [extracellular] -> proton [cytoplasm] + Xanthine [cytoplasm]
   Genes: 1001723.3.2641.peg

125. Major Facilitator(MFS) TCDB:2.A.1.14.6 (r2137)
   Chloride [extracellular] <-> Chloride [cytoplasm]

126. Copper transport via ABC system (Cuabc), EC 3.6.3.4
   ATP [cytoplasm] + Cu2+ [extracellular] + Water [cytoplasm] -> ADP [cytoplasm] + Cu2+ [cytoplasm] + proton [cytoplasm] + hydrogenphosphate [cytoplasm]
   Genes: HJ80_RS04745

127. Copper export via ATPase (Cut1), EC 3.6.3, 3.6.3.4
   ATP [cytoplasm] + Cu2+ [cytoplasm] + Water [cytoplasm] -> ADP [cytoplasm] + Cu2+ [extracellular] + proton [cytoplasm] + hydrogenphosphate [cytoplasm]
   Genes: HJ80_RS04745

128. glucose/mannose:H+ permease (D_GLUMANt)
   D-Glutamate [extracellular] + proton [cytoplasm] + D-Mannose [cytoplasm] <-> D-Glutamate [cytoplasm] + proton [extracellular] + D-Mannose [extracellular]
   Genes: HJ80_RS11625 or HJ80_RS12230

129. D-mannose transport in via proton symport reversible (MANt2r)
   proton [extracellular] + D-Mannose [extracellular] <-> proton [cytoplasm] + D-Mannose [cytoplasm]
   Genes: HJ80_RS12230 or HJ80_RS11625

130. magnesium transport via ABC system (MG2abc), EC 3.6.3.2
   ATP [cytoplasm] + Water [cytoplasm] + magnesium [extracellular] -> ADP [cytoplasm] + proton [cytoplasm] + magnesium [cytoplasm] + hydrogenphosphate [cytoplasm]

131. magnesium transport in/out via permease (no H+) (MGt5)
   magnesium [cytoplasm] <-> magnesium [extracellular]
   Genes: HJ80_RS19995

Genes: HJ80_RS00520, HJ80_RS01715, 1001723.3.2062_54.peg, HJ80_RS12095, HJ80_RS05075, HJ80_RS10390, HJ80_RS13370, 1001723.3.3644.peg, HJ80_RS10700, HJ80_RS17330, HJ80_RS07690, HJ80_RS18325, HJ80_RS16695, HJ80_RS21430, HJ80_RS16700, HJ80_RS16705, HJ80_RS12925, HJ80_RS12930, HJ80_RS04745, HJ80_RS11680, HJ80_RS14430, HJ80_RS19995, HJ80_RS05350, HJ80_RS11625, HJ80_RS12230, HJ80_RS10815, HJ80_RS05535, HJ80_RS21040, HJ80_RS21035, HJ80_RS21030, HJ80_RS07895, HJ80_RS14150, HJ80_RS20690, HJ80_RS14160, HJ80_RS14155, HJ80_RS14140, HJ80_RS13595, 1001723.3.3644_7.peg, 1001723.3.1395_16.peg, HJ80_RS08565, HJ80_RS08560, HJ80_RS08570, HJ80_RS08070, 1001723.3.2342_24.peg, 1001723.3.2343_25.peg, 1001723.3.2344_26.peg, 1001723.3.2345_23.peg, 1001723.3.2346_22.peg, HJ80_RS09865, HJ80_RS09870, HJ80_RS01100, HJ80_RS02625, HJ80_RS20015, HJ80_RS20010, HJ80_RS20025, HJ80_RS10765, HJ80_RS10755, 1001723.3.2510_24.peg, 1001723.3.2511_23.peg, 1001723.3.2512_25.peg, 1001723.3.3649_23.peg, HJ80_RS16240, HJ80_RS11170, HJ80_RS01110, HJ80_RS21600, HJ80_RS09885, HJ80_RS15380, HJ80_RS03295, HJ80_RS17970, 1001723.3.2892_8.peg, HJ80_RS06905, 1001723.3.3324_9.peg, 1001723.3.4673_17.peg, HJ80_RS11965, HJ80_RS11970, HJ80_RS11960, HJ80_RS11975, HJ80_RS04910, 1001723.3.4111.peg, HJ80_RS15270, HJ80_RS16420, HJ80_RS02355, HJ80_RS18645, HJ80_RS18630, HJ80_RS16515, HJ80_RS18635, HJ80_RS18640, HJ80_RS16885, 1001723.3.2641.peg, HJ80_RS12790, HJ80_RS12800, HJ80_RS12795